Path2Models BMID000000142523: Galactose metabolism
Organism: Helicobacter pylori (strain F32)
5 reactions and 4 genes.
The model assigns no subsystems; reactions are grouped by the KEGG pathway of their KEGG reaction, so a group may be only a fragment of its pathway. Arrows are two-way because the pipeline did not curate directions.

- alpha-D-glucose 6-phosphate(2-) <=> alpha-D-glucose 1-phosphate(2-) in the intracellular. alpha-D-Glucose 1-phosphate 1,6-phosphomutase (EC 5.4.2.10, 5.4.2.2, 5.4.2.5, 5.4.2.6, 5.4.2.8), encoded by HPF32_1205.
- H(+) + diphosphate(3-) + UDP-D-glucose(2-) <=> H(+) + UTP (3-) + alpha-D-glucose 1-phosphate(2-) in the intracellular. UTP:alpha-D-glucose-1-phosphate uridylyltransferase (EC 2.7.7.9), encoded by HPF32_0673.
- H(+) + alpha-D-glucose 6-phosphate(2-) + ADP <=> ATP + alpha-D-glucose in the intracellular. ATP:alpha-D-glucose 6-phosphotransferase (EC 2.7.1.1, 2.7.1.2), encoded by HPF32_1039.
- H2O + alpha-D-glucose 6-phosphate(2-) <=> phosphate + alpha-D-glucose in the intracellular. alpha-D-Glucose 6-phosphate phosphohydrolase (EC 3.1.3.9), encoded by HPF32_1039.
- UDP-D-glucose(2-) <=> UDP-alpha-D-galactose in the intracellular. UDP-glucose 4-epimerase (EC 5.1.3.2), encoded by HPF32_1031.